Zeatin biosynthesis in Synechocystis sp. PCC 6803 substr. PCC-P
Subsystem of Path2Models BMID000000142647, a genome-scale metabolic model of Synechocystis sp. PCC 6803 substr. PCC-P. It holds 1 reaction and 1 gene.
The model assigns no subsystems; reactions are grouped by the KEGG pathway of their KEGG reaction, so a group may be only a fragment of its pathway. Arrows are two-way because the pipeline did not curate directions.

1. delta2-isopentenyl-diphosphate:tRNA isopentenyltransferase (MNXR59223_i), EC 2.5.1.75, 2.5.1.8
   Dimethylallyl diphosphate + polynucleotide <-> diphosphate(3-) + tRNA containing 6-isopentenyladenosine  (intracellular)
   Genes: SYNPCCP_1539